Arginine and proline metabolism in Saccharomyces cerevisiae S288C
Subsystem of RM11 (cdanielmachado/yeast_36_strains), a genome-scale metabolic model of Saccharomyces cerevisiae S288C. It holds 39 reactions and 28 genes.
The model file names no subsystems; reactions are grouped by the subsystem or pathway that their identifiers have in BiGG, VMH, KEGG or MetaCyc, so a group may be only a fragment of its pathway.

1. Adenosylmethionine decarboxylase (ADMDC), EC 4.1.1.50
   S-Adenosyl-L-methionine + H+ → S-Adenosylmethioninamine + CO2  (cytosol)
   Genes: SPE2 [YOL052C]

2. Spermidine synthase (SPMS), EC 2.5.1.16
   S-Adenosylmethioninamine + Putrescine → 5-Methylthioadenosine + H+ + Spermidine  (cytosol)
   Genes: SPE3 [YPR069C]

3. 5  methylthioadenosine phosphorylase (MTAP), EC 2.4.2.28
   5-Methylthioadenosine + Phosphate → 5-Methylthio-5-deoxy-D-ribose 1-phosphate + Adenine  (cytosol)
   Genes: MEU1 [YLR017W]

4. 5-methylthioribose-1-phosphate isomerase (MTRI), EC 5.3.1.23
   5-Methylthio-5-deoxy-D-ribose 1-phosphate ⇌ 5-Methylthio-5-deoxy-D-ribulose 1-phosphate  (cytosol)

5. 5-Methylthio-5-deoxy-D-ribulose 1-phosphate dehydratase (MDRPD), EC 4.2.1.109
   5-Methylthio-5-deoxy-D-ribulose 1-phosphate → 2,3-diketo-5-methylthio-1-phosphopentane + H2O  (cytosol)

6. 2 3 diketo 5 methylthio 1 phosphopentane degradation reaction (DKMPPD2)
   2,3-diketo-5-methylthio-1-phosphopentane + 3 H2O → 2-keto-4-methylthiobutyrate + Formate + 6 H+ + Phosphate  (cytosol)
   Genes: ADI1 [YMR009W] and UTR4 [YEL038W]

7. 2-keto-4-methylthiobutyrate transamination (UNK3), EC 2.6.1.5, 2.6.1.57
   2-keto-4-methylthiobutyrate + L-Glutamate → 2-Oxoglutarate + L-Methionine  (cytosol)

8. 4-aminobutyrate transaminase (ABTA), EC 2.6.1.19
   4-Aminobutanoate + 2-Oxoglutarate → L-Glutamate + Succinic semialdehyde  (cytosol)
   Genes: UGA1 [YGR019W]

9. Glutamate 5-kinase (GLU5K), EC 2.7.2.11
   ATP + L-Glutamate → ADP + L-Glutamate 5-phosphate  (cytosol)
   Genes: PRO1 [YDR300C]

10. Glutamate-5-semialdehyde dehydrogenase (G5SD), EC 1.2.1.41
   L-Glutamate 5-phosphate + H+ + NADPH → L-Glutamate 5-semialdehyde + NADP+ + Phosphate  (cytosol)
   Genes: PRO2 [YOR323C]

11. L-glutamate 5-semialdehyde dehydratase (spontaneous) (G5SADs)
   L-Glutamate 5-semialdehyde ⇌ 1-Pyrroline-5-carboxylate + H2O + H+  (cytosol)

12. Pyrroline-5-carboxylate reductase (P5CR), EC 1.5.1.2
   1-Pyrroline-5-carboxylate + 2 H+ + NADPH → NADP+ + L-Proline  (cytosol)
   Genes: PRO3 [YER023W]

13. Glutamate 5 semialdehyde dehydrogenase (G5SD2), EC 1.2.1.41
   L-Glutamate 5-phosphate + H+ + NADH → L-Glutamate 5-semialdehyde + NAD+ + Phosphate  (cytosol)
   Genes: PRO2 [YOR323C]

14. Succinate-semialdehyde dehydrogenase (NADP) (SSALy), EC 1.2.1.16, 1.2.1.79
   H2O + NADP+ + Succinic semialdehyde → 2 H+ + NADPH + Succinate  (cytosol)
   Genes: UGA2 [YBR006W]

15. L erythro 4 Hydroxyglutamate2 oxoglutarate aminotransferase (EHGLAT), EC 2.6.1.23
   2-Oxoglutarate + L erythro 4 Hydroxyglutamate → 4 Hydroxy 2 oxoglutarate + L-Glutamate  (cytosol)
   Genes: AAT2 [YLR027C]

16. Ornithine transaminase (ORNTA), EC 2.6.1.13
   2-Oxoglutarate + Ornithine → L-Glutamate 5-semialdehyde + L-Glutamate  (cytosol)
   Genes: CAR2 [YLR438W]

17. Deoxyhypusine synthase  cytosolicmitochondrial (DXHPScm)
   H2O [cytosol] + Ubiquinone 6 [mitochondria] + Spermidine [cytosol] → 1 3 Diaminopropane [cytosol] + 4-Aminobutanal [cytosol] + Ubiquinol 6 [mitochondria]
   Genes: DYS1 [YHR068W]

18. Spermidine acetyltransferase (SPMDAT1), EC 2.3.1.57
   Acetyl-CoA + Spermidine → N1-Acetylspermidine + CoA + H+  (cytosol)

19. Amidase (AMID), EC 3.5.1.4
   4 Guanidinobutanamide + H2O → 4 Guanidinobutanoate + Ammonium  (cytosol)
   Genes: HER2 [YMR293C] or AMD2 [YDR242W]

20. N acetylputrescine oxygen oxireductase  deaminating (APRTO2), EC 1.4.3.4
   N Acetylputrescine + H2O + O2 → Hydrogen peroxide + N4 Acetylaminobutanal + Ammonium  (cytosol)

21. N4 AcetylaminobutanalNAD oxidoreductase (NABTNO), EC 1.2.1.3
   H2O + N4 Acetylaminobutanal + NAD+ → 4 Acetamidobutanoate + 2 H+ + NADH  (cytosol)

22. Carbamoyl-phosphate synthase (glutamine-hydrolysing) (CBPS), EC 6.3.5.5
   2 ATP + L-Glutamine + H2O + Bicarbonate → 2 ADP + Carbamoyl phosphate + L-Glutamate + 2 H+ + Phosphate  (cytosol)
   Genes: (CPA2 [YJR109C] and CPA1 [YOR303W]) or URA2 [YJL130C]

23. Ornithine carbamoyltransferase (OCBT), EC 2.1.3.3
   Carbamoyl phosphate + Ornithine → L-Citrulline + H+ + Phosphate  (cytosol)
   Genes: ARG3 [YJL088W]

24. Argininosuccinate synthase (ARGSS), EC 6.3.4.5
   L-Aspartate + ATP + L-Citrulline ⇌ AMP + N(omega)-(L-Arginino)succinate + H+ + Diphosphate  (cytosol)
   Genes: ARG1 [YOL058W]

25. Argininosuccinate lyase (ARGSL), EC 4.3.2.1
   N(omega)-(L-Arginino)succinate ⇌ L-Arginine + Fumarate  (cytosol)
   Genes: ARG4 [YHR018C]

26. L erythro 4 Hydroxyglutamate2 oxoglutarate aminotransferase  peroxisomal (EHGLATp), EC 2.6.1.23
   2-Oxoglutarate + L erythro 4 Hydroxyglutamate → 4 Hydroxy 2 oxoglutarate + L-Glutamate  (peroxisome/glyoxysome)
   Genes: AAT2 [YLR027C]

27. L hydroxyproline reductase  NAD (HPROa), EC 1.5.1.12, 1.5.1.2
   L 1 Pyrroline 3 hydroxy 5 carboxylate + 2 H+ + NADH → Trans 4 Hydroxy L proline + NAD+  (cytosol)
   Genes: PRO3 [YER023W]

28. L hydroxyproline reductase  NADP (HPROb), EC 1.5.1.12, 1.5.1.2
   L 1 Pyrroline 3 hydroxy 5 carboxylate + 2 H+ + NADPH → Trans 4 Hydroxy L proline + NADP+  (cytosol)
   Genes: PRO3 [YER023W]

29. L hydroxyproline dehydrogenase  NAD   mitochondrial (HPROxm), EC 1.5.1.12, 1.5.1.2
   Trans 4 Hydroxy L proline + NAD+ → L 1 Pyrroline 3 hydroxy 5 carboxylate + 2 H+ + NADH  (mitochondria)
   Genes: PUT2 [YHR037W]

30. L 1 pyrroline 3 hydroxy 5 carboxylate dehydrogenase (PHCDm), EC 1.2.1.88, 1.5.1, 1.5.1.12
   L 1 Pyrroline 3 hydroxy 5 carboxylate + 2 H2O + NAD+ → L erythro 4 Hydroxyglutamate + H+ + NADH  (mitochondria)
   Genes: PUT2 [YHR037W]

31. L 4 hydroxyglutamate semialdehyde dehydrogenase  mitochondrial (4HGLSDm), EC 1.2.1, 1.2.1.88
   L 4 Hydroxyglutamate semialdehyde + H2O + NAD+ ⇌ L erythro 4 Hydroxyglutamate + 2 H+ + NADH  (mitochondria)
   Genes: PUT2 [YHR037W]

32. L erythro 4 Hydroxyglutamate2 oxoglutarate aminotransferase  mitochondrial (EHGLATm), EC 2.6.1.23
   2-Oxoglutarate + L erythro 4 Hydroxyglutamate → 4 Hydroxy 2 oxoglutarate + L-Glutamate  (mitochondria)
   Genes: AAT1 [YKL106W]

33. Acteylornithine transaminase  irreversible  mitochondrial (ACOTAim), EC 2.6.1.11
   N-Acetyl-L-glutamate 5-semialdehyde + L-Glutamate → N2-Acetyl-L-ornithine + 2-Oxoglutarate  (mitochondria)
   Genes: ARG8 [YOL140W]

34. Ornithine transacetylase  irreversible  mitochondrial (ORNTACim), EC 2.3.1.35
   N2-Acetyl-L-ornithine + L-Glutamate → N-Acetyl-L-glutamate + Ornithine  (mitochondria)
   Genes: ARG7 [YMR062C]

35. Acetylglutamate kinase  mitochondrial (ACGKm), EC 2.7.2.8
   N-Acetyl-L-glutamate + ATP → N-Acetyl-L-glutamyl 5-phosphate + ADP  (mitochondria)
   Genes: ARG56 [YER069W]

36. L 1 Pyrroline 3 hydroxy 5 carboxylate spontaneous conversion to L 4 Hydroxyglutamate semialdehyde  mitochondrial (PHCHGSm)
   L 1 Pyrroline 3 hydroxy 5 carboxylate + H2O + H+ ⇌ L 4 Hydroxyglutamate semialdehyde  (mitochondria)

37. L hydroxyproline dehydrogenase  NADP   mitochondrial (HPROym), EC 1.5.1.12, 1.5.1.2
   Trans 4 Hydroxy L proline + NADP+ → L 1 Pyrroline 3 hydroxy 5 carboxylate + 2 H+ + NADPH  (mitochondria)
   Genes: PUT2 [YHR037W]

38. Ornithine Decarboxylase (ORNDC), EC 4.1.1.17
   H+ + Ornithine → CO2 + Putrescine  (cytosol)
   Genes: SPE1 [YKL184W]

39. Proline oxidase  NAD   mitochondrial (PRO1xm), EC 1.5.1.2, 1.5.99.8
   NAD+ + L-Proline → 1-Pyrroline-5-carboxylate + 2 H+ + NADH  (mitochondria)
   Genes: PUT1 [YLR142W]